SRR9222448.asm1 (Gibbons-Lab/2021_microbiome_course_data): ATP-driven transport
Organism: an organism or community that the file does not name
11 reactions and 13 genes.
The model file names no subsystems; reactions are grouped by the subsystem or pathway that their identifiers have in BiGG, VMH, KEGG or MetaCyc, so a group may be only a fragment of its pathway.

- L-Arginine [extracellular space] + ATP [cytosol] + H2O [cytosol] → ADP [cytosol] + L-Arginine [cytosol] + H+ [cytosol] + Phosphate [cytosol]. L-arginine transport via ABC system (EC 3.6.3.21), encoded by k141_191_18 or k141_227_5 or k141_94_115 or k141_94_116 or (k141_191_18 and k141_227_5) or (k141_135_1 and k141_94_114 and k141_94_116). Rhea 29879, 29880; MetaNetX MNXR95952.
- L-Asparagine [extracellular space] + ATP [cytosol] + H2O [cytosol] → ADP [cytosol] + L-Asparagine [cytosol] + H+ [cytosol] + Phosphate [cytosol]. L-asparagine transport via ABC system, encoded by k141_191_18 or k141_227_5 or k141_94_115 or k141_94_116. MetaNetX MNXR96065.
- ATP [cytosol] + Glycine [extracellular space] + H2O [cytosol] → ADP [cytosol] + Glycine [cytosol] + H+ [cytosol] + Phosphate [cytosol]. Glycine transport via ABC system, encoded by k141_191_18 or k141_227_5 or k141_94_115 or k141_94_116. MetaNetX MNXR100367.
- ATP [cytosol] + H2O [cytosol] + L-Lysine [extracellular space] → ADP [cytosol] + H+ [cytosol] + L-Lysine [cytosol] + Phosphate [cytosol]. L-lysine transport via ABC system (EC 3.6.3.21), encoded by k141_191_18 or k141_227_5 or k141_94_115 or k141_94_116. Rhea 29887, 29888; MetaNetX MNXR101265.
- ATP [cytosol] + H2O [cytosol] + Sodium [extracellular space] → ADP [cytosol] + H+ [cytosol] + Sodium [cytosol] + Phosphate [cytosol]. NAabc, encoded by k141_135_37 or k141_179_8.
- ATP [cytosol] + H2O [cytosol] + L-Phenylalanine [extracellular space] → ADP [cytosol] + H+ [cytosol] + L-Phenylalanine [cytosol] + Phosphate [cytosol]. PHEabc, encoded by k141_191_18 or k141_227_5 or k141_94_115 or k141_94_116.
- ATP [cytosol] + H2O [cytosol] + Raffinose [extracellular space] → ADP [cytosol] + H+ [cytosol] + Phosphate [cytosol] + Raffinose [cytosol]. Raffinose transport via ABC system (import), encoded by k141_191_14. MetaNetX MNXR103417.
- ATP [cytosol] + H2O [cytosol] + L-Serine [extracellular space] → ADP [cytosol] + H+ [cytosol] + Phosphate [cytosol] + L-Serine [cytosol]. L-serine transport via ABC system, encoded by k141_191_18 or k141_227_5 or k141_94_115 or k141_94_116. MetaNetX MNXR104351.
- ATP [cytosol] + H2O [cytosol] + L-Threonine [extracellular space] → ADP [cytosol] + H+ [cytosol] + Phosphate [cytosol] + L-Threonine [cytosol]. L-threonine transport via ABC system, encoded by k141_191_18 or k141_227_5 or k141_94_115 or k141_94_116 or (k141_72_32 and k141_72_33 and k141_72_34 and k141_72_35). MetaNetX MNXR104849.
- ATP [cytosol] + H2O [cytosol] + L-Tryptophan [extracellular space] → ADP [cytosol] + H+ [cytosol] + Phosphate [cytosol] + L-Tryptophan [cytosol]. TRPabc, encoded by k141_191_18 or k141_227_5 or k141_94_115 or k141_94_116.
- ATP [cytosol] + H2O [cytosol] + L-Tyrosine [extracellular space] → ADP [cytosol] + H+ [cytosol] + Phosphate [cytosol] + L-Tyrosine [cytosol]. TYRabc, encoded by k141_191_18 or k141_227_5 or k141_94_115 or k141_94_116.